GCF_020709275.1 (pascalaldo/bigg_models_data): Amino Acid Metabolism
Organism: an organism or community that the file does not name
27 reactions and 6 genes.
The model file names no subsystems; reactions are grouped by the subsystem or pathway that their identifiers have in BiGG, VMH, KEGG or MetaCyc, so a group may be only a fragment of its pathway.

reaction | equation | compartment | EC | gene rule | PMID
AMPEP1: Aminopeptidase | Gly asn L + H2O <=> L-Asparagine + Glycine | cytosol | - | CLOINNGCF_020709275_10380 | -
AMPEP10: Aminopeptidase | Gly asp L + H2O <=> L-Aspartate + Glycine | cytosol | - | CLOINNGCF_020709275_10380 | -
AMPEP13: Aminopeptidase | Ala L asp L + H2O <=> L-Alanine + L-Aspartate | cytosol | - | CLOINNGCF_020709275_10380 | -
ALAD_L: L-alanine dehydrogenase | L-Alanine + H2O + Nicotinamide adenine dinucleotide => H+ + Nicotinamide adenine dinucleotide - reduced + Ammonium + Pyruvate | cytosol | 1.4.1.1 | CLOINNGCF_020709275_12165 | -
AMPEP12: Aminopeptidase | Ala-Gln + H2O <=> L-Alanine + L-Glutamine | cytosol | - | CLOINNGCF_020709275_10380 | -
AMPEP14: Aminopeptidase | H2O + H+ + Met L ala L C8H16N2O3S <=> L-Alanine + L-Methionine | cytosol | - | CLOINNGCF_020709275_10380 | -
AMPEP2: Aminopeptidase | Ala-L-Thr-L + H2O <=> L-Alanine + L-Threonine | cytosol | - | CLOINNGCF_020709275_10380 | -
AMPEP4: Aminopeptidase | L-alanylglycine + H2O <=> L-Alanine + Glycine | cytosol | - | CLOINNGCF_020709275_10380 | -
AMPEP5: Aminopeptidase | Ala L glu L + H2O <=> L-Alanine + L-Glutamate | cytosol | - | CLOINNGCF_020709275_10380 | -
AMPEP6: Aminopeptidase | Ala-Leu + H2O <=> L-Alanine + L-Leucine | cytosol | - | CLOINNGCF_020709275_10380 | -
AMPEP7: Aminopeptidase | Ala-His + H2O <=> L-Alanine + L-Histidine | cytosol | - | CLOINNGCF_020709275_10380 | -
GLYLEUAP: Gly-Leu aminopeptidase | Gly-Leu + H2O <=> Glycine + L-Leucine + H+ | cytosol | - | CLOINNGCF_020709275_10380 | -
AMPEP3: Aminopeptidase | Gly-Gln + H2O <=> L-Glutamine + Glycine | cytosol | - | CLOINNGCF_020709275_10380 | -
CBPS_1: Carbamoyl-phosphate synthase (glutamine-hydrolysing) | 2 ATP + L-Glutamine + H2O + Bicarbonate => 2 ADP + Carbamoyl phosphate + L-Glutamate + 2 H+ + Phosphate | cytosol | - | CLOINNGCF_020709275_18140 and CLOINNGCF_020709275_18145 | -
AMPEP8: Aminopeptidase | Gly glu L + H2O <=> L-Glutamate + Glycine | cytosol | - | CLOINNGCF_020709275_10380 | -
ORNTAC: Ornithine transacetylase | N2-Acetyl-L-ornithine + L-Glutamate <=> N-Acetyl-L-glutamate + Ornithine | cytosol | 2.3.1.35 | CLOINNGCF_020709275_18460 | -
AMPEP9: Aminopeptidase | Gly-Met + H2O <=> Glycine + L-Methionine | cytosol | - | CLOINNGCF_020709275_10380 | -
GLYCYSAP: Gly-Cys aminopeptidase | Gly-Cys + H2O <=> L-Cysteine + Glycine + H+ | cytosol | - | CLOINNGCF_020709275_10380 | -
GLYPHEAP: Gly-Phe aminopeptidase | Gly-Phe + H2O <=> Glycine + L-Phenylalanine + H+ | cytosol | - | CLOINNGCF_020709275_10380 | -
GLYTYRAP: Gly-Try aminopeptidase | Gly-Tyr + H2O <=> Glycine + L-Tyrosine + H+ | cytosol | - | CLOINNGCF_020709275_10380 | -
PTHRP: Phospho-threonine phosphatase | H2O + L-Threonine O-3-phosphate <=> Phosphate + L-Threonine | cytosol | - | CLOINNGCF_020709275_11750 | -
LASP2OA: L-Aspartate 2-oxoglutarate aminotransferase | L-Arogenate + Oxaloacetate <=> L-Aspartate + Prephenate + H+ | cytosol | - | - | -
AMPEP11: Aminopeptidase | Gly pro L C7H12N2O3 + H2O => Glycine + H+ + L-Proline | cytosol | - | CLOINNGCF_020709275_10380 | -
AMPEP15: Aminopeptidase | H2O + Proline-histidine-glutamine tripeptide => L-Glutamate + L-Histidine + L-Proline | cytosol | - | CLOINNGCF_020709275_10380 | -
AMPEP16: Aminopeptidase | H2O + Lysine-glutamine-glycine tripeptide => L-Glutamate + Glycine + L-Lysine | cytosol | - | CLOINNGCF_020709275_10380 | -
AMPEP17: Aminopeptidase | Glycine-glycine-glutamine tripeptide + H2O => L-Glutamine + 2 Glycine | cytosol | - | CLOINNGCF_020709275_10380 | -
AMPEP18: Aminopeptidase | H2O + Serine-glutamine-glycine tripeptide => L-Glutamate + Glycine + L-Serine | cytosol | - | CLOINNGCF_020709275_10380 | -

Genes: CLOINNGCF_020709275_12165, CLOINNGCF_020709275_10380, CLOINNGCF_020709275_18140, CLOINNGCF_020709275_18145, CLOINNGCF_020709275_18460, CLOINNGCF_020709275_11750